Cardiolipin Biosynthesis CL(13:0/16:0/i-19:0/a-25:0) (SMP0269588)

Organism: Mus musculus
Category: Metabolite Pathway / Metabolic

Summary:
Cardiolipin (CL) is an important component of the inner mitochondrial membrane where it constitutes about 20% of the total lipid composition. It is essential for the optimal function of numerous enzymes that are involved in mitochondrial energy metabolism (Wikipedia). Cardiolipin biosynthesis occurs mainly in the mitochondria, but there also exists an alternative synthesis route for CDP-diacylglycerol that takes place in the endoplasmic reticulum. This second route may supplement this pathway. All membrane-localized enzymes are coloured dark green in the image. First, dihydroxyacetone phosphate (or glycerone phosphate) from glycolysis is used by the cytosolic enzyme glycerol-3-phosphate dehydrogenase [NAD(+)] to synthesize sn-glycerol 3-phosphate. Second, the mitochondrial outer membrane enzyme glycerol-3-phosphate acyltransferase esterifies an acyl-group to the sn-1 position of sn-glycerol 3-phosphate to form 1-acyl-sn-glycerol 3-phosphate (lysophosphatidic acid or LPA). Third, the enzyme 1-acyl-sn-glycerol-3-phosphate acyltransferase converts LPA into phosphatidic acid (PA or 1,2-diacyl-sn-glycerol 3-phosphate) by esterifying an acyl-group to the sn-2 position of the glycerol backbone. PA is then transferred to the inner mitochondrial membrane to continue cardiolipin synthesis. Fourth, magnesium-dependent phosphatidate cytidylyltransferase catalyzes the conversion of PA into CDP-diacylglycerol. Fifth, CDP-diacylglycerol--glycerol-3-phosphate 3-phosphatidyltransferase synthesizes phosphatidylglycerophosphate (PGP). Sixth, phosphatidylglycerophosphatase and protein-tyrosine phosphatase dephosphorylates PGP to form phosphatidylglycerol (PG). Last, cardiolipin synthase catalyzes the synthesis of cardiolipin by transferring a phosphatidyl group from a second CDP-diacylglycerol to PG. It requires a divalent metal cation cofactor.

References:
PMID 3027100, PMID 3755721, PMID 3015943, PMID 1721057, PMID 16682971, PMID 16141072